796_or_mb1_mdr_rdr_dp_mb2_lib_bz_fix (JorgeAEP/JorgeEspejel_MasterThesis): Transport, solvent extrusion
Organism: an organism or community that the file does not name
19 reactions and 12 genes.
The model file names no subsystems; reactions are grouped by the subsystem or pathway that their identifiers have in BiGG, VMH, KEGG or MetaCyc, so a group may be only a fragment of its pathway.

1. Ampicilin  transport out via proton antiport TtgABC system  cytoplasmexternal
   Ampicillin [cytosol] + H+ [periplasm] => Ampicillin [extracellular space] + H+ [cytosol]
   Genes: (CPMLCC_04359 and CPMLCC_04360) or (CPMLCC_02088 and CPMLCC_03517 and CPMLCC_03518)

2. Ampicilin  transport out via proton antiport TtgABC system  periplasmexternal
   Ampicillin [periplasm] + H+ [periplasm] => Ampicillin [extracellular space] + H+ [cytosol]
   Genes: (CPMLCC_04359 and CPMLCC_04360) or (CPMLCC_02088 and CPMLCC_03517 and CPMLCC_03518)

3. Chloramphenicol extrusion
   Chloramphenicol [cytosol] + H+ [periplasm] => Chloramphenicol [extracellular space] + H+ [cytosol]
   Genes: (CPMLCC_04359 and CPMLCC_04360) or (CPMLCC_02088 and CPMLCC_03517 and CPMLCC_03518)

4. Chloramphenicol extrusion via ABC system
   ATP [cytosol] + Chloramphenicol [cytosol] + H2O [cytosol] => ADP [cytosol] + Chloramphenicol [extracellular space] + H+ [cytosol] + Phosphate [cytosol]
   Genes: CPMLCC_03124

5. Formaldehyde extrusion pump
   Formaldehyde [cytosol] + H+ [periplasm] => Formaldehyde [extracellular space] + H+ [cytosol]
   Genes: CPMLCC_03019 and CPMLCC_03020 and CPMLCC_03021

6. Formaldehyde extrusion  pp
   Formaldehyde [cytosol] + H+ [periplasm] => Formaldehyde [periplasm] + H+ [cytosol]
   Genes: CPMLCC_00954

7. Indole 3 acetic acid export  periplasm
   H+ [periplasm] + Indole 3 acetate [cytosol] => H+ [cytosol] + Indole 3 acetate [periplasm]
   Genes: CPMLCC_04839

8. Indole transport out via proton antiport  cytosolexternal
   H+ [periplasm] + Indole [cytosol] => H+ [cytosol] + Indole [extracellular space]
   Genes: (CPMLCC_04359 and CPMLCC_04360) or (CPMLCC_02088 and CPMLCC_03517 and CPMLCC_03518)

9. Indole transport out via proton antiport  periplasmexternal
   H+ [periplasm] + Indole [periplasm] => H+ [cytosol] + Indole [extracellular space]
   Genes: (CPMLCC_04359 and CPMLCC_04360) or (CPMLCC_02088 and CPMLCC_03517 and CPMLCC_03518)

10. M xylene  transport out via proton antiport  cytosolexternal
   H+ [periplasm] + M-Xylene [cytosol] => H+ [cytosol] + M-Xylene [extracellular space]
   Genes: (CPMLCC_04359 and CPMLCC_04360) or (CPMLCC_02088 and CPMLCC_03517 and CPMLCC_03518)

11. M xylene transport out via proton antiport  periplasmexternal
   H+ [periplasm] + M-Xylene [periplasm] => H+ [cytosol] + M-Xylene [extracellular space]
   Genes: (CPMLCC_04359 and CPMLCC_04360) or (CPMLCC_02088 and CPMLCC_03517 and CPMLCC_03518)

12. Phenylethanol extrusiont via ABC system
   ATP [cytosol] + H2O [cytosol] + Phenylethyl alcohol [cytosol] => ADP [cytosol] + H+ [cytosol] + Phenylethyl alcohol [extracellular space] + Phosphate [cytosol]
   Genes: CPMLCC_03124

13. P xylene  transport out via proton antiport  cytosolexternal
   H+ [periplasm] + P-methyltoluene [cytosol] => H+ [cytosol] + P-methyltoluene [extracellular space]
   Genes: (CPMLCC_04359 and CPMLCC_04360) or (CPMLCC_02088 and CPMLCC_03517 and CPMLCC_03518)

14. P xylene transport out via proton antiport  periplasmexternal
   H+ [periplasm] + P-methyltoluene [periplasm] => H+ [cytosol] + P-methyltoluene [extracellular space]
   Genes: (CPMLCC_04359 and CPMLCC_04360) or (CPMLCC_02088 and CPMLCC_03517 and CPMLCC_03518)

15. Toluene  transport out via proton antiport  cytosolexternal
   H+ [periplasm] + Toluene [cytosol] => H+ [cytosol] + Toluene [extracellular space]
   Genes: (CPMLCC_04359 and CPMLCC_04360) or (CPMLCC_02088 and CPMLCC_03517 and CPMLCC_03518)

16. Toluene  transport out via proton antiport  cytosolperiplasm
   H+ [periplasm] + Toluene [cytosol] => H+ [cytosol] + Toluene [periplasm]
   Genes: CPMLCC_00418

17. Toluene transport out via proton antiport  periplasmexternal
   H+ [periplasm] + Toluene [periplasm] => H+ [cytosol] + Toluene [extracellular space]
   Genes: (CPMLCC_04359 and CPMLCC_04360) or (CPMLCC_02088 and CPMLCC_03517 and CPMLCC_03518)

18. Tetracycline transport via TtgABC  system
   H+ [periplasm] + Tetracycline [cytosol] => H+ [cytosol] + Tetracycline [extracellular space]
   Genes: (CPMLCC_04359 and CPMLCC_04360) or (CPMLCC_02088 and CPMLCC_03517 and CPMLCC_03518)

19. Tetracycline Efflux  MSF
   H+ [periplasm] + Tetracycline [cytosol] => H+ [cytosol] + Tetracycline [periplasm]
   Genes: CPMLCC_00418